Organism: Homo sapiens
Category: Metabolic

Reactions and transport
1. NADH + Dihydroxyacetone phosphate + Hydrogen Ion => NAD + Glycerol 3-phosphate; enzyme: Glycerol-3-phosphate dehydrogenase [NAD(+)], cytoplasmic (GPD1)
2. Heneicosanoyl-CoA + Glycerol 3-phosphate => Coenzyme A + LPA(21:0/0:0); enzyme: Glycerol-3-phosphate acyltransferase 1, mitochondrial (GPAM)
3. LPA(21:0/0:0) + Isooctadecanoyl-CoA => Coenzyme A + PA(21:0/i-18:0); enzyme: 1-acyl-sn-glycerol-3-phosphate acyltransferase alpha (AGPAT1)
4. Water + PA(21:0/i-18:0) => DG(21:0/i-18:0/0:0) + Phosphate; enzyme: Phosphatidate phosphatase LPIN1 (LPIN1)
5. DG(21:0/i-18:0/0:0) + Decanoyl-CoA => Coenzyme A + TG(21:0/i-18:0/10:0); enzyme: Diacylglycerol O-acyltransferase 1 (DGAT1)

Linked pathways
Glycolysis via Dihydroxyacetone phosphate

Proteins
Glycerol-3-phosphate acyltransferase 1, mitochondrial (GPAM, Q9HCL2); Glycerol-3-phosphate dehydrogenase [NAD(+)], cytoplasmic (GPD1, P21695); 1-acyl-sn-glycerol-3-phosphate acyltransferase alpha (AGPAT1, Q99943); Diacylglycerol O-acyltransferase 1 (DGAT1, O75907); Phosphatidate phosphatase LPIN1 (LPIN1, Q14693)

Metabolites
Coenzyme A; DG(21:0/i-18:0/0:0); Decanoyl-CoA; Dihydroxyacetone phosphate; Glycerol 3-phosphate; Heneicosanoyl-CoA; Hydrogen Ion; Isooctadecanoyl-CoA; LPA(21:0/0:0); NAD; NADH; PA(21:0/i-18:0); Phosphate; TG(21:0/i-18:0/10:0); Water

Summary
A triglyceride (TG, triacylglycerol, TAG, or triacylglyceride) is an ester derived from glycerol and three fatty acids. Triglycerides are the main constituents of body fat in humans and other animals, as well as vegetable fat. They are also present in the blood to enable the bidirectional transference of adipose fat and blood glucose from the liver, and are a major component of human skin oils. (Wikipedia) De novo biosynthesis of triglycerides is also known as the phosphatidic acid pathway, and it is mainly associated with the liver and adipose tissue. All membrane-localized enzymes are coloured dark green in the image. First, dihydroxyacetone phosphate (or glycerone phosphate) from glycolysis is used by the cytosolic enzyme glycerol-3-phosphate dehydrogenase [NAD(+)] to synthesize sn-glycerol 3-phosphate. Second, the mitochondrial outer membrane enzyme glycerol-3-phosphate acyltransferase esterifies an acyl-group to the sn-1 position of sn-glycerol 3-phosphate to form 1-acyl-sn-glycerol 3-phosphate (lysophosphatidic acid or LPA). The next three steps are localized to the endoplasmic reticulum membrane. The enzyme 1-acyl-sn-glycerol-3-phosphate acyltransferase converts LPA into phosphatidic acid (1,2-diacyl-sn-glycerol 3-phosphate) by esterifying an acyl-group to the sn-2 position of the glycerol backbone. Next, magnesium-dependent phosphatidate phosphatase catalyzes the conversion of phosphatidic acid into diacylglycerol. Last, the enzyme diacylglycerol O-acyltransferase synthesizes triacylglycerol from diacylglycerol and a fatty acyl-CoA.

References
PMID 18238778, PMID 21873652, PMID 16214399, PMID 8944226, PMID 24549054, PMID 7772607, PMID 14702039, PMID 17974005

Pathway: De Novo Triacylglycerol Biosynthesis TG(21:0/i-18:0/10:0) (SMP0035837, PW036739)